One subsystem of metaCyc (sthiele/pyasp), a genome-scale metabolic model of an organism or community that the file does not name: 3 reactions.
The model file names no subsystems; reactions are grouped by the subsystem or pathway that their identifiers have in BiGG, VMH, KEGG or MetaCyc, so a group may be only a fragment of its pathway.

1. ribose pyranase
   beta-D-ribofuranose: C5H10O5 ⇌ D-ribose: C5H10O5  (CCO-CYTOSOL)

2. ATP:D-ribose 5-phosphotransferase
   D-ribose: C5H10O5 + ATP: C10H13N5O13P3 ⇌ 2 H+: H + D-ribose-5-phosphate: C5H9O8P + ADP: C10H12N5O10P2  (CCO-CYTOSOL)

3. ribose pyranase
   beta-D-ribofuranose: C5H10O5 ⇌ beta-D-ribopyranose: C5H10O5  (CCO-CYTOSOL)

Subsystem: ribose phosphorylation